YL45 (AGStecher/OMM12-Resource): 5-aminoimidazole ribonucleotide biosynthesis II
Organism: Turicimonas muris
3 reactions and 3 genes.

1. 5-phosphoribosylamine:diphosphate phospho-alpha-D-ribosyltransferase (glutamate-amidating) (rxn00790_c0), EC 2.4.2.14
   H2O + L-Glutamine + PRPP -> PPi + H+ + L-Glutamate + 5-Phosphoribosylamine  (cytosol)
   Genes: QQQ96742_1

2. 5-Phospho-D-ribosylamine:glycine ligase (ADP-forming) (rxn02895_c0), EC 6.3.4.13, 6.3.1.3
   ATP + Glycine + 5-Phosphoribosylamine -> Phosphate + H+ + ADP + GAR  (cytosol)
   Genes: QQQ97501_1

3. 2-(Formamido)-N1-(5-phosphoribosyl)acetamidine cyclo-ligase (ADP-forming) (rxn02937_c0), EC 6.3.3.1
   ATP + 5'-Phosphoribosylformylglycinamidine -> Phosphate + H+ + ADP + AIR  (cytosol)
   Genes: QQQ97433_1